Pentose and glucuronate interconversions in Clostridium paraputrificum AGR2156
Subsystem of EMBL GEMs Clostridium paraputrificum AGR2156, a genome-scale metabolic model of Clostridium paraputrificum AGR2156. It holds 3 reactions and 1 gene.
The model file names no subsystems; reactions are grouped by the subsystem or pathway that their identifiers have in BiGG, VMH, KEGG or MetaCyc, so a group may be only a fragment of its pathway.

1. Alpha-N-arabinofuranosidase (ABFA)
   2 H2O + Alpha-L-Arabinan (3 subunits) → 3 L-Arabinose  (extracellular space)
   Genes: G594_RS19425

2. Ribitol transport in via proton symporter (Rbtt2)
   H+ [extracellular space] + Ribitol [extracellular space] → H+ [cytosol] + Ribitol [cytosol]

3. Ribitol dehydrogenase (RBTDG), EC 1.1.1.56
   NAD+ + Ribitol ⇌ H+ + NADH + D-Ribulose  (cytosol)